Organism: Homo sapiens
Category: Metabolic

Summary:
A triglyceride (TG, triacylglycerol, TAG, or triacylglyceride) is an ester derived from glycerol and three fatty acids. Triglycerides are the main constituents of body fat in humans and other animals, as well as vegetable fat. They are also present in the blood to enable the bidirectional transference of adipose fat and blood glucose from the liver, and are a major component of human skin oils. (Wikipedia) De novo biosynthesis of triglycerides is also known as the phosphatidic acid pathway, and it is mainly associated with the liver and adipose tissue. All membrane-localized enzymes are coloured dark green in the image. First, dihydroxyacetone phosphate (or glycerone phosphate) from glycolysis is used by the cytosolic enzyme glycerol-3-phosphate dehydrogenase [NAD(+)] to synthesize sn-glycerol 3-phosphate. Second, the mitochondrial outer membrane enzyme glycerol-3-phosphate acyltransferase esterifies an acyl-group to the sn-1 position of sn-glycerol 3-phosphate to form 1-acyl-sn-glycerol 3-phosphate (lysophosphatidic acid or LPA). The next three steps are localized to the endoplasmic reticulum membrane. The enzyme 1-acyl-sn-glycerol-3-phosphate acyltransferase converts LPA into phosphatidic acid (1,2-diacyl-sn-glycerol 3-phosphate) by esterifying an acyl-group to the sn-2 position of the glycerol backbone. Next, magnesium-dependent phosphatidate phosphatase catalyzes the conversion of phosphatidic acid into diacylglycerol. Last, the enzyme diacylglycerol O-acyltransferase synthesizes triacylglycerol from diacylglycerol and a fatty acyl-CoA.

Proteins:
Glycerol-3-phosphate acyltransferase 1, mitochondrial (GPAM, Q9HCL2); Glycerol-3-phosphate dehydrogenase [NAD(+)], cytoplasmic (GPD1, P21695); 1-acyl-sn-glycerol-3-phosphate acyltransferase alpha (AGPAT1, Q99943); Diacylglycerol O-acyltransferase 1 (DGAT1, O75907); Phosphatidate phosphatase LPIN1 (LPIN1, Q14693)

Metabolites:
Arachidonyl-CoA; Coenzyme A; DG(24:0/20:5(5Z,8Z,11Z,14Z,17Z)/0:0); Dihydroxyacetone phosphate; Eicosapentaenoyl-CoA; Glycerol 3-phosphate; Hydrogen Ion; LPA(24:0/0:0); NAD; NADH; PA(24:0/20:5(5Z,8Z,11Z,14Z,17Z)); Phosphate; TG(24:0/20:5(5Z,8Z,11Z,14Z,17Z)/20:4(5Z,8Z,11Z,14Z)); Tetracosanoyl-CoA; Water

Steps:
1. NADH + Dihydroxyacetone phosphate + Hydrogen Ion => NAD + Glycerol 3-phosphate; enzyme: Glycerol-3-phosphate dehydrogenase [NAD(+)], cytoplasmic (GPD1)
2. Tetracosanoyl-CoA + Glycerol 3-phosphate => Coenzyme A + LPA(24:0/0:0); enzyme: Glycerol-3-phosphate acyltransferase 1, mitochondrial (GPAM)
3. Eicosapentaenoyl-CoA + LPA(24:0/0:0) => Coenzyme A + PA(24:0/20:5(5Z,8Z,11Z,14Z,17Z)); enzyme: 1-acyl-sn-glycerol-3-phosphate acyltransferase alpha (AGPAT1)
4. PA(24:0/20:5(5Z,8Z,11Z,14Z,17Z)) + Water => DG(24:0/20:5(5Z,8Z,11Z,14Z,17Z)/0:0) + Phosphate; enzyme: Phosphatidate phosphatase LPIN1 (LPIN1)
5. DG(24:0/20:5(5Z,8Z,11Z,14Z,17Z)/0:0) + Arachidonyl-CoA => Coenzyme A + TG(24:0/20:5(5Z,8Z,11Z,14Z,17Z)/20:4(5Z,8Z,11Z,14Z)); enzyme: Diacylglycerol O-acyltransferase 1 (DGAT1)

Linked pathways:
Glycolysis via Dihydroxyacetone phosphate

References:
PMID 18238778, PMID 21873652, PMID 16214399, PMID 8944226, PMID 24549054, PMID 7772607, PMID 14702039, PMID 17974005

Pathway: De Novo Triacylglycerol Biosynthesis TG(24:0/20:5(5Z,8Z,11Z,14Z,17Z)/20:4(5Z,8Z,11Z,14Z)) (SMP0020587, PW021462)